Reactions with no subsystem in Escherichia coli (genome 562.19202) (part 3 of 5)
Subsystem of BiGGr 562_19202, a genome-scale metabolic model of Escherichia coli (genome 562.19202). It holds 579 reactions and 254 genes.

227. Ribonucleoside-triphosphate reductase (CTP) (flavodoxin) (__Ecoli_panGEMs__RNTR3c2)
   CTP(4-) + 2 Flavodoxin reduced + 2 hydron => dCTP(4-) + 2 Flavodoxin semi oxidized + H2O  (cytosol)
   Genes: (ABAFGPLL_04350 and ABAFGPLL_03178 and ABAFGPLL_04022 and ABAFGPLL_04023) or (ABAFGPLL_04350 and ABAFGPLL_00871 and ABAFGPLL_04022 and ABAFGPLL_04023) or (ABAFGPLL_00871 and ABAFGPLL_04022) or (ABAFGPLL_03178 and ABAFGPLL_04022)

228. Ribonucleoside-triphosphate reductase (UTP) (flavodoxin) (__Ecoli_panGEMs__RNTR4c2)
   2 Flavodoxin reduced + 2 hydron + UTP(4-) => dUTP(4-) + 2 Flavodoxin semi oxidized + H2O  (cytosol)
   Genes: (ABAFGPLL_04350 and ABAFGPLL_03178 and ABAFGPLL_04022 and ABAFGPLL_04023) or (ABAFGPLL_04350 and ABAFGPLL_00871 and ABAFGPLL_04022 and ABAFGPLL_04023) or (ABAFGPLL_03178 and ABAFGPLL_04022) or (ABAFGPLL_00871 and ABAFGPLL_04022)

229. 3-Oxo-glutaryl-[ACP] methyl ester synthase (__Ecoli_panGEMs__OGMEACPS)
   hydron + Malonyl-[acyl-carrier protein] + malonyl-CoA methyl ester(4-) => CO2 + coenzyme A(4-) + 3-Oxo-glutaryl-[acyl-carrier protein] methyl ester  (cytosol)
   Genes: ABAFGPLL_02774

230. 3-Oxo-glutaryl-[ACP] methyl ester reductase (__Ecoli_panGEMs__OGMEACPR)
   hydron + NADPH(4-) + 3-Oxo-glutaryl-[acyl-carrier protein] methyl ester => 3-Hydroxyglutaryl-[acyl-carrier protein] methyl ester + NADP(3-)  (cytosol)
   Genes: ABAFGPLL_02772

231. 3-Oxo-glutaryl-[ACP] methyl ester dehydratase (__Ecoli_panGEMs__OGMEACPD)
   3-Hydroxyglutaryl-[acyl-carrier protein] methyl ester => Enoylglutaryl-[acyl-carrier protein] methyl ester + H2O  (cytosol)
   Genes: ABAFGPLL_03705

232. Enoylglutaryl-[ACP] methyl ester reductase (__Ecoli_panGEMs__EGMEACPR)
   Enoylglutaryl-[acyl-carrier protein] methyl ester + hydron + NADPH(4-) => Glutaryl-[acyl-carrier protein] methyl ester + NADP(3-)  (cytosol)
   Genes: ABAFGPLL_02532

233. 3-Oxo-pimeloyl-[ACP] methyl ester synthase (__Ecoli_panGEMs__OPMEACPS)
   Glutaryl-[acyl-carrier protein] methyl ester + hydron + Malonyl-[acyl-carrier protein] => Acyl carrier protein + CO2 + 3-Oxo-pimeloyl-[acyl-carrier protein] methyl ester  (cytosol)
   Genes: ABAFGPLL_01418

234. 3-Oxo-pimeloyl-[ACP] methyl ester reductase (__Ecoli_panGEMs__OPMEACPR)
   hydron + NADPH(4-) + 3-Oxo-pimeloyl-[acyl-carrier protein] methyl ester => 3-Hydroxypimeloyl-[acyl-carrier protein] methyl ester + NADP(3-)  (cytosol)
   Genes: ABAFGPLL_02772

235. 3-Oxo-pimeloyl-[ACP] methyl ester dehydratase (__Ecoli_panGEMs__OPMEACPD)
   3-Hydroxypimeloyl-[acyl-carrier protein] methyl ester => Enoylpimeloyl-[acyl-carrier protein] methyl ester + H2O  (cytosol)
   Genes: ABAFGPLL_03705

236. Enoylpimeloyl-[ACP] methyl ester reductase (__Ecoli_panGEMs__EPMEACPR)
   Enoylpimeloyl-[acyl-carrier protein] methyl ester + hydron + NADPH(4-) => NADP(3-) + Pimeloyl-[acyl-carrier protein] methyl ester  (cytosol)
   Genes: ABAFGPLL_02532

237. Pimeloyl-[ACP] methyl ester esterase (__Ecoli_panGEMs__PMEACPE)
   H2O + Pimeloyl-[acyl-carrier protein] methyl ester => methanol + Pimeloyl-[acyl-carrier protein]  (cytosol)
   Genes: ABAFGPLL_00352

238. 8-amino-7-oxononanoate synthase (__Ecoli_panGEMs__AOXSr2)
   L-alanine + Pimeloyl-[acyl-carrier protein] => (8S)-8-amino-7-oxononanoic acid zwitterion + Acyl carrier protein + CO2  (cytosol)
   Genes: ABAFGPLL_03090

239. 3-hydroxy-2,4-pentadione 5-phosphate thiolase (__Ecoli_panGEMs__PAI2T)
   coenzyme A(4-) + 3-hydroxy-5-phosphonooxypentane-2,4-dione => acetyl-CoA(4-) + glycerone phosphate(2-)  (cytosol)
   Genes: ABAFGPLL_02272

240. DTDP-4-amino-4,6-dideoxy-D-glucose acetyltransferase (__Ecoli_panGEMs__TDPADGAT)
   acetyl-CoA(4-) + DTDP-4-amino-4,6-dideoxy-D-galactose => coenzyme A(4-) + DTDP-4-acetamido-4,6-dideoxy-D-galactose + hydron  (cytosol)
   Genes: ABAFGPLL_04494

241. DTDP-N-4-acetamido-4,6-dideoxy-D-galactose transferase (__Ecoli_panGEMs__AADDGT)
   DTDP-4-acetamido-4,6-dideoxy-D-galactose + beta-D-ManNAcA-(1->4)-alpha-D-GlcNAc-1-diphospho-ditrans,polycis-undecaprenol(3-) => dTDP(3-) + hydron + alpha-D-FucNAc4-(1->4)-beta-D-ManNAcA-(1->4)-D-GlcNAc-undecaprenyl diphosphate(3-)  (cytosol)
   Genes: ABAFGPLL_04491

242. Acyl-(acyl carrier protein):phosphate acyltransferase (C14:1) (__Ecoli_panGEMs__ACPPAT141)
   hydron + phosphate + Cis-tetradec-7-enoyl-[acyl-carrier protein] (n-C14:1) => Acyl carrier protein + Tetradecanoyl-phosphate (n-C14:1)  (cytosol)
   Genes: ABAFGPLL_02771 and ABAFGPLL_02775

243. Acyl-phosphate:glycerol-3-phosphate acyltransferase (C14:1) (__Ecoli_panGEMs__APG3PAT141)
   sn-glycerol 3-phosphate(2-) + Tetradecanoyl-phosphate (n-C14:1) => 1-tetradec-7-enoyl-sn-glycerol 3-phosphate + hydron + phosphate  (cytosol)
   Genes: ABAFGPLL_00690

244. Acyl-(acyl carrier protein):phosphate acyltransferase (C16:1) (__Ecoli_panGEMs__ACPPAT161)
   hydron + Cis-hexadec-9-enoyl-[acyl-carrier protein] (n-C16:1) + phosphate => Acyl carrier protein + Hexadecanoyl-phosphate (n-C16:1)  (cytosol)
   Genes: ABAFGPLL_02771 and ABAFGPLL_02775

245. Acyl-phosphate:glycerol-3-phosphate acyltransferase (C16:1) (__Ecoli_panGEMs__APG3PAT161)
   sn-glycerol 3-phosphate(2-) + Hexadecanoyl-phosphate (n-C16:1) => 1-hexadec-9-enoyl-sn-glycerol 3-phosphate + hydron + phosphate  (cytosol)
   Genes: ABAFGPLL_00690

246. ISC [4Fe-4S] Reduction (__Ecoli_panGEMs__I4FE4SR)
   FADH2(2-) + 2 hydron + IscU with two bound [2Fe-2S] clusters => FAD + IscU with bound [4Fe-4S] cluster  (cytosol)
   Genes: ABAFGPLL_01230

247. ISC [4Fe-4S] Transfer (__Ecoli_panGEMs__I4FE4ST)
   4 hydron + IscU with bound [4Fe-4S] cluster => tetra-mu3-sulfido-tetrairon(2+) + IscU scaffold protein  (cytosol)
   Genes: ABAFGPLL_01230 and ABAFGPLL_01231

248. Iron-sulfur cluster damage (peroxide, spontaneous) (__Ecoli_panGEMs__FESD1s)
   2 tetra-mu3-sulfido-tetrairon(2+) + hydrogen peroxide + 2 hydron => 2 [3Fe-4S] damaged iron-sulfur cluster + 2 iron(3+) + 2 H2O  (cytosol)
   Genes: none (spontaneous)

249. Iron-sulfur cluster repair (__Ecoli_panGEMs__FESR)
   [3Fe-4S] damaged iron-sulfur cluster + iron(2+) => tetra-mu3-sulfido-tetrairon(2+)  (cytosol)
   Genes: ABAFGPLL_04046

250. Iron-sulfur cluster damage (nitrous oxide, spontaneous) (__Ecoli_panGEMs__FESD2s)
   2 tetra-mu3-sulfido-tetrairon(2+) + 2 hydron + 2 nitric oxide => 2 [3Fe-4S] damaged iron-sulfur cluster + 2 iron(3+) + H2O + dinitrogen oxide  (cytosol)
   Genes: none (spontaneous)

251. ISC [2Fe-2S] regeneration (__Ecoli_panGEMs__I2FE2SR)
   [2Fe-1S] desulfurated iron-sulfur cluster + IscS with bound sulfur + IscU scaffold protein => 4 hydron + IscS sulfur acceptor protein + IscU with bound [2Fe-2S] cluster  (cytosol)
   Genes: ABAFGPLL_01230 and ABAFGPLL_01229

252. ISC [2Fe-2S] Transfer (__Ecoli_panGEMs__I2FE2ST)
   4 hydron + IscU with bound [2Fe-2S] cluster => di-mu-sulfido-diiron(2+) + IscU scaffold protein  (cytosol)
   Genes: ABAFGPLL_01230 and ABAFGPLL_01231

253. ISC [2Fe-2S] Synthesis II (__Ecoli_panGEMs__I2FE2SS2)
   FADH2(2-) + 2 iron(2+) + 2 IscS with bound sulfur + IscU with bound [2Fe-2S] cluster => FAD + 6 hydron + 2 IscS sulfur acceptor protein + IscU with two bound [2Fe-2S] clusters  (cytosol)
   Genes: ABAFGPLL_01229 and ABAFGPLL_01230

254. Aminomethyltransferase (THFAT:2)
   (6S)-5-formyltetrahydrofolate(2-) + hydron => H2O + (6R)-5,10-methenyltetrahydrofolate  (cytosol)
   Genes: ABAFGPLL_00855

255. Acyl-(acyl carrier protein):phosphate acyltransferase (C12:0) (__Ecoli_panGEMs__ACPPAT120)
   Dodecanoyl-ACP (n-C12:0ACP) + hydron + phosphate => Acyl carrier protein + Dodecanoly-phosphate (n-C12:0)  (cytosol)
   Genes: ABAFGPLL_02771 and ABAFGPLL_02775

256. Acyl-phosphate:glycerol-3-phosphate acyltransferase (C12:0) (__Ecoli_panGEMs__APG3PAT120)
   Dodecanoly-phosphate (n-C12:0) + sn-glycerol 3-phosphate(2-) => 1-lauroyl-sn-glycerol 3-phosphate(2-) + hydron + phosphate  (cytosol)
   Genes: ABAFGPLL_00690

257. Acyl-(acyl carrier protein):phosphate acyltransferase (C16:0) (__Ecoli_panGEMs__ACPPAT160)
   hydron + Palmitoyl-ACP (n-C16:0ACP) + phosphate => Acyl carrier protein + Hexadecanoyl-phosphate (n-C16:0)  (cytosol)
   Genes: ABAFGPLL_02771 and ABAFGPLL_02775

258. Acylphosphatase (C16:0) (__Ecoli_panGEMs__APH160)
   H2O + Hexadecanoyl-phosphate (n-C16:0) => 2 hydron + hexadecanoate + phosphate  (cytosol)
   Genes: ABAFGPLL_02892

259. Dihydropteridine reductase (__Ecoli_panGEMs__DHPTDNR)
   6,7-Dihydropteridine + 3 hydron + NADPH(4-) => NADP(3-) + 5,6,7,8-tetrahydropteridine  (cytosol)
   Genes: ABAFGPLL_03283

260. Dihydropteridine reductase (NADH) (__Ecoli_panGEMs__DHPTDNRN)
   6,7-Dihydropteridine + 3 hydron + NADH(2-) => NAD(1-) + 5,6,7,8-tetrahydropteridine  (cytosol)
   Genes: ABAFGPLL_03283

261. Thiazole phosphate synthesis (__Ecoli_panGEMs__THZPSN3)
   ATP(4-) + dehydroglycinate + 1-deoxy-D-xylulose 5-phosphate(2-) + hydron + IscS with bound sulfur + NADPH(4-) => 4-methyl-5-(2-phosphonatooxyethyl)thiazole(2-) + adenosine 5'-monophosphate(2-) + CO2 + 2 H2O + IscS sulfur acceptor protein + NADP(3-) + diphosphate(3-)  (cytosol)
   Genes: ABAFGPLL_03413 and ABAFGPLL_04280 and ABAFGPLL_01229 and ABAFGPLL_04277 and ABAFGPLL_04278

262. Octanoate non-lipoylated apo domain ligase (__Ecoli_panGEMs__OCTNLL)
   ATP(4-) + hydron + octanoate => adenosine 5'-monophosphate(2-) + Octanoate (protein bound) + diphosphate(3-)  (cytosol)
   Genes: ABAFGPLL_03895

263. ATP:L-threonyl,HCO3- adenylyltransferase (__Ecoli_panGEMs__R10463)
   ATP(4-) + hydron + Ecoli_panGEMs__h2co3 + L-threonine zwitterion => Ecoli_panGEMs__C20641 + H2O + diphosphate(3-)  (cytosol)
   Genes: ABAFGPLL_00472

264. L-threonylcarbamoyladenylate:adenine37 in tRNA N6-L-threonylcarbamoyltransferase (__Ecoli_panGEMs__R10648)
   Ecoli_panGEMs__C17324 + Ecoli_panGEMs__C20641 => Ecoli_panGEMs__C20751 + adenosine 5'-monophosphate(2-)  (cytosol)
   Genes: ABAFGPLL_00685

265. 2-acyl-glycerophospho-glycerol acyltransferase (n-C16:0) (__Ecoli_panGEMs__2AGPGAT160)
   2-Acyl-sn-glycero-3-phosphoglycerol (n-C16:0) + ATP(4-) + hexadecanoate => adenosine 5'-monophosphate(2-) + Phosphatidylglycerol (dihexadecanoyl, n-C16:0) + diphosphate(3-)  (cytosol)
   Genes: ABAFGPLL_00941

266. Lysophospholipase L2 (acyltransferase, 2-acyl-glycerophosphoglycerol, n-C16:0) (__Ecoli_panGEMs__LPLIPAL2ATG160)
   2-Acyl-sn-glycero-3-phosphoglycerol (n-C16:0) + Phosphatidylglycerol (dihexadecanoyl, n-C16:0) => Acyl phosphatidylglycerol (n-C16:0) + sn-glycero-3-phosphoglycerol(1-)  (cytosol)
   Genes: ABAFGPLL_04453

267. Lysophospholipase L2 (acyltransferase, 2-acyl-glycerophosphoethanolamine, n-C16:0) (__Ecoli_panGEMs__LPLIPAL2ATE160)
   2-hexadecanoyl-sn-glycero-3-phosphoethanolamine zwitterion + Phosphatidylglycerol (dihexadecanoyl, n-C16:0) => Acyl phosphatidylglycerol (n-C16:0) + glycerophosphatidylethanolamine  (cytosol)
   Genes: ABAFGPLL_04453

268. Acyl-phosphate:glycerol-3-phosphate acyltransferase (C16:0) (__Ecoli_panGEMs__APG3PAT160)
   sn-glycerol 3-phosphate(2-) + Hexadecanoyl-phosphate (n-C16:0) => 1-palmitoyl-sn-glycerol 3-phosphate(2-) + hydron + phosphate  (cytosol)
   Genes: ABAFGPLL_00690

269. Acylphosphatase (C12:0) (__Ecoli_panGEMs__APH120)
   Dodecanoly-phosphate (n-C12:0) + H2O => dodecanoate + 2 hydron + phosphate  (cytosol)
   Genes: ABAFGPLL_02892

270. Acylphosphatase (C16:1) (__Ecoli_panGEMs__APH161)
   H2O + Hexadecanoyl-phosphate (n-C16:1) => 2 hydron + palmitoleate + phosphate  (cytosol)
   Genes: ABAFGPLL_02892

271. 2-acyl-glycerophospho-ethanolamine acyltransferase (n-C16:1) (__Ecoli_panGEMs__2AGPEAT161)
   2-Acyl-sn-glycero-3-phosphoethanolamine (n-C16:1) + ATP(4-) + palmitoleate => adenosine 5'-monophosphate(2-) + Phosphatidylethanolamine (dihexadec-9enoyl, n-C16:1) + diphosphate(3-)  (cytosol)
   Genes: ABAFGPLL_00941

272. 2-acyl-glycerophospho-glycerol acyltransferase (n-C16:1) (__Ecoli_panGEMs__2AGPGAT161)
   2-Acyl-sn-glycero-3-phosphoglycerol (n-C16:1) + ATP(4-) + palmitoleate => adenosine 5'-monophosphate(2-) + Phosphatidylglycerol (dihexadec-9-enoyl, n-C16:1) + diphosphate(3-)  (cytosol)
   Genes: ABAFGPLL_00941

273. Lysophospholipase L2 (acyltransferase, 2-acyl-glycerophosphoglycerol, n-C16:1) (__Ecoli_panGEMs__LPLIPAL2ATG161)
   2-Acyl-sn-glycero-3-phosphoglycerol (n-C16:1) + Phosphatidylglycerol (dihexadec-9-enoyl, n-C16:1) => Acyl phosphatidylglycerol (n-C16:1) + sn-glycero-3-phosphoglycerol(1-)  (cytosol)
   Genes: ABAFGPLL_04453

274. Cyclopropane fatty acid synthase (Phosphatidylglycerol, n-C16:0) (__Ecoli_panGEMs__CFAS160G)
   2 (S)-S-adenosyl-L-methionine + Phosphatidylglycerol (dihexadec-9-enoyl, n-C16:1) => 2 S-adenosyl-L-homocysteine zwitterion + Cyclopropane phosphatidylglycerol (dihexadec-9,10-cyclo-anoyl, n-C16:0 cyclo) + 2 hydron  (cytosol)
   Genes: ABAFGPLL_02103

275. Lysophospholipase L2 (acyltransferase, 2-acyl-glycerophosphoethanolamine, n-C16:1) (__Ecoli_panGEMs__LPLIPAL2ATE161)
   2-Acyl-sn-glycero-3-phosphoethanolamine (n-C16:1) + Phosphatidylglycerol (dihexadec-9-enoyl, n-C16:1) => Acyl phosphatidylglycerol (n-C16:1) + glycerophosphatidylethanolamine  (cytosol)
   Genes: ABAFGPLL_04453

276. Acylphosphatase (C14:1) (__Ecoli_panGEMs__APH141)
   H2O + Tetradecanoyl-phosphate (n-C14:1) => 2 hydron + phosphate + myristoleate  (cytosol)
   Genes: ABAFGPLL_02892

277. 2-acyl-glycerophospho-ethanolamine acyltransferase (n-C14:1) (__Ecoli_panGEMs__2AGPEAT141)
   2-Acyl-sn-glycero-3-phosphoethanolamine (n-C14:1) + ATP(4-) + myristoleate => adenosine 5'-monophosphate(2-) + Phosphatidylethanolamine (ditetradec-7-enoyl, n-C14:1) + diphosphate(3-)  (cytosol)
   Genes: ABAFGPLL_00941

278. 2-acyl-glycerophospho-glycerol acyltransferase (n-C14:1) (__Ecoli_panGEMs__2AGPGAT141)
   2-Acyl-sn-glycero-3-phosphoglycerol (n-C14:1) + ATP(4-) + myristoleate => adenosine 5'-monophosphate(2-) + Phosphatidylglycerol (ditetradec-7-enoyl, n-C14:1) + diphosphate(3-)  (cytosol)
   Genes: ABAFGPLL_00941

279. Lysophospholipase L2 (acyltransferase, 2-acyl-glycerophosphoglycerol, n-C14:1) (__Ecoli_panGEMs__LPLIPAL2ATG141)
   2-Acyl-sn-glycero-3-phosphoglycerol (n-C14:1) + Phosphatidylglycerol (ditetradec-7-enoyl, n-C14:1) => Acyl phosphatidylglycerol (n-C14:1) + sn-glycero-3-phosphoglycerol(1-)  (cytosol)
   Genes: ABAFGPLL_04453

280. Lysophospholipase L2 (acyltransferase, 2-acyl-glycerophosphoethanolamine, n-C14:1) (__Ecoli_panGEMs__LPLIPAL2ATE141)
   2-Acyl-sn-glycero-3-phosphoethanolamine (n-C14:1) + Phosphatidylglycerol (ditetradec-7-enoyl, n-C14:1) => Acyl phosphatidylglycerol (n-C14:1) + glycerophosphatidylethanolamine  (cytosol)
   Genes: ABAFGPLL_04453

281. acetyl-CoA:L-phenylalanine N-acetyltransferase (__Ecoli_panGEMs__R00693)
   acetyl-CoA(4-) + L-phenylalanine zwitterion => Ecoli_panGEMs__C03519 + coenzyme A(4-)  (cytosol)
   Genes: ABAFGPLL_00322

282. Rhamanosyl-N-acetylglucosamyl-undecaprenyl diphosphate O-acetyltransferase (LPS O16 antigen biosynthesis) (__Ecoli_panGEMs__O16AT)
   acetyl-CoA(4-) + Rhamanosyl-N-acetylglucosamyl-undecaprenyl diphosphate => O-acetyl-rhamanosyl-N-acetylglucosamyl-undecaprenyl diphosphate + coenzyme A(4-)  (cytosol)
   Genes: GAP

283. Glucosyltransferase I (LPS O16 antigen biosynthesis) (__Ecoli_panGEMs__O16GLCT1)
   O-acetyl-rhamanosyl-N-acetylglucosamyl-undecaprenyl diphosphate + UDP-alpha-D-glucose(2-) => Glucosyl-O-acetyl-rhamanosyl-N-acetylglucosamyl-undecaprenyl diphosphate + hydron + UDP(3-)  (cytosol)
   Genes: GAP

284. Galactofuranosyltransferase (LPS O16 antigen biosynthesis) (__Ecoli_panGEMs__O16GALFT)
   Glucosyl-O-acetyl-rhamanosyl-N-acetylglucosamyl-undecaprenyl diphosphate + UDP-alpha-D-galactofuranose(2-) => Galactofuranosyl-glucosyl-O-acetyl-rhamanosyl-N-acetylglucosamyl-undecaprenyl diphosphate + hydron + UDP(3-)  (cytosol)
   Genes: GAP

285. Glucosyltransferase II (LPS O16 antigen biosynthesis) (__Ecoli_panGEMs__O16GLCT2)
   Galactofuranosyl-glucosyl-O-acetyl-rhamanosyl-N-acetylglucosamyl-undecaprenyl diphosphate + UDP-alpha-D-glucose(2-) => hydron + O16 antigen undecaprenyl diphosphate + UDP(3-)  (cytosol)

286. Poly-?-1,6-N-acetyl-D-glucosamine synthase (__Ecoli_panGEMs__PUACGAMS)
   Poly-?-1,6-N-acetyl-D-glucosamine + UDP(3-) <=> UDP-N-acetyl-alpha-D-glucosamine(2-)  (cytosol)
   Genes: ABAFGPLL_02840 and ABAFGPLL_02839

287. Acylphosphatase (C14:0) (__Ecoli_panGEMs__APH140)
   H2O + Tetradecanoyl-phosphate (n-C14:0) => 2 hydron + phosphate + tetradecanoate  (cytosol)
   Genes: ABAFGPLL_02892

288. 2-acyl-glycerophospho-ethanolamine acyltransferase (n-C14:0) (__Ecoli_panGEMs__2AGPEAT140)
   PE(0:0/14:0) + ATP(4-) + tetradecanoate => adenosine 5'-monophosphate(2-) + Phosphatidylethanolamine (ditetradecanoyl, n-C14:0) + diphosphate(3-)  (cytosol)
   Genes: ABAFGPLL_00941

289. 2-acyl-glycerophospho-glycerol acyltransferase (n-C14:0) (__Ecoli_panGEMs__2AGPGAT140)
   2-Acyl-sn-glycero-3-phosphoglycerol (n-C14:0) + ATP(4-) + tetradecanoate => adenosine 5'-monophosphate(2-) + Phosphatidylglycerol (ditetradecanoyl, n-C14:0) + diphosphate(3-)  (cytosol)
   Genes: ABAFGPLL_00941

290. Lysophospholipase L2 (acyltransferase, 2-acyl-glycerophosphoglycerol, n-C14:0) (__Ecoli_panGEMs__LPLIPAL2ATG140)
   2-Acyl-sn-glycero-3-phosphoglycerol (n-C14:0) + Phosphatidylglycerol (ditetradecanoyl, n-C14:0) => Acyl phosphatidylglycerol (n-C14:0) + sn-glycero-3-phosphoglycerol(1-)  (cytosol)
   Genes: ABAFGPLL_04453

291. Lysophospholipase L2 (acyltransferase, 2-acyl-glycerophosphoethanolamine, n-C14:0) (__Ecoli_panGEMs__LPLIPAL2ATE140)
   PE(0:0/14:0) + Phosphatidylglycerol (ditetradecanoyl, n-C14:0) => Acyl phosphatidylglycerol (n-C14:0) + glycerophosphatidylethanolamine  (cytosol)
   Genes: ABAFGPLL_04453

292. SUF Cysteine desulfuration (__Ecoli_panGEMs__SCYSDS)
   L-cysteine zwitterion + SufSE sulfur acceptor complex => L-alanine + SufSE with bound sulfur  (cytosol)
   Genes: ABAFGPLL_02084 and ABAFGPLL_02085

293. Ferrichrome reductase (__Ecoli_panGEMs__FECRMR1)
   FADH2(2-) + 2 Ferrichrome => FAD + 2 iron(2+) + 2 Ferrichrome minus Fe(III) + 2 hydron  (cytosol)

294. Aerobactin reductase (__Ecoli_panGEMs__ARBTNR1)
   2 Aerobactin + FADH2(2-) => 2 aerobactinate(3-) + FAD + 2 iron(2+) + 2 hydron  (cytosol)

295. Ferroxamine reductase (__Ecoli_panGEMs__FEOXAMR1)
   FADH2(2-) + 2 Generic ferrioxamine-Fe-III => FAD + 2 iron(2+) + 2 Ferroxamine minus Fe(3) + 2 hydron  (cytosol)
   Genes: ABAFGPLL_03916

296. Fe(III)hydroxamate reductase (__Ecoli_panGEMs__FE3HOXR1)
   FADH2(2-) + 2 Fe(III)hydroxamate => FAD + 2 iron(2+) + 2 Fe(III)hydoxamate, unloaded + 2 hydron  (cytosol)

297. Coprogen(Fe(III)) reductase (__Ecoli_panGEMs__CPGNR1)
   2 Coprogen + FADH2(2-) => 2 Coprogen unloaded (no Fe(III)) + FAD + 2 iron(2+) + 2 hydron  (cytosol)

298. Acyl-CoA dehydrogenase (hexadecanoyl-CoA) (__Ecoli_panGEMs__ACOAD7f)
   FAD + palmitoyl-CoA(4-) <=> FADH2(2-) + (E)-hexadec-2-enoyl-CoA(4-)  (cytosol)
   Genes: ABAFGPLL_03638

299. Acyl-CoA dehydrogenase (octadecanoyl-CoA) (__Ecoli_panGEMs__ACOAD8f)
   FAD + stearoyl-CoA(4-) <=> FADH2(2-) + trans-2-octadecenoyl-CoA(4-)  (cytosol)
   Genes: ABAFGPLL_03638

300. Acyl-CoA dehydrogenase (dodecanoyl-CoA) (__Ecoli_panGEMs__ACOAD5f)
   lauroyl-CoA(4-) + FAD <=> trans-dodec-2-enoyl-CoA(4-) + FADH2(2-)  (cytosol)
   Genes: ABAFGPLL_03638

301. Acyl-CoA dehydrogenase (octanoyl-CoA) (__Ecoli_panGEMs__ACOAD3f)
   FAD + octanoyl-CoA(4-) <=> FADH2(2-) + trans-oct-2-enoyl-CoA(4-)  (cytosol)
   Genes: ABAFGPLL_03638

302. Acyl-CoA dehydrogenase (hexanoyl-CoA) (__Ecoli_panGEMs__ACOAD2f)
   FAD + hexanoyl-CoA(4-) <=> FADH2(2-) + trans-hex-2-enoyl-CoA(4-)  (cytosol)
   Genes: ABAFGPLL_03638

303. Acyl-CoA dehydrogenase (decanoyl-CoA) (__Ecoli_panGEMs__ACOAD4f)
   decanoyl-CoA(4-) + FAD <=> trans-dec-2-enoyl-CoA(4-) + FADH2(2-)  (cytosol)
   Genes: ABAFGPLL_03638

304. Acyl-CoA dehydrogenase (tetradecanoyl-CoA) (__Ecoli_panGEMs__ACOAD6f)
   FAD + myristoyl-CoA(4-) <=> FADH2(2-) + trans-tetradec-2-enoyl-CoA(4-)  (cytosol)
   Genes: ABAFGPLL_03638

305. Acyl-CoA dehydrogenase (butanoyl-CoA) (__Ecoli_panGEMs__ACOAD1fr)
   crotonoyl-CoA(4-) + FADH2(2-) => butyryl-CoA(4-) + FAD  (cytosol)
   Genes: ABAFGPLL_02069

306. Acyl-CoA dehydrogenase (butanoyl-CoA) (__Ecoli_panGEMs__ACOAD1fr:2)
   butyryl-CoA(4-) + FAD => crotonoyl-CoA(4-) + FADH2(2-)  (cytosol)
   Genes: ABAFGPLL_03638

307. Acylphosphatase (C18:0) (__Ecoli_panGEMs__APH180)
   H2O + Octadecanoyl-phosphate (n-C18:0) => 2 hydron + octadecanoate + phosphate  (cytosol)
   Genes: ABAFGPLL_02892

308. 2-acyl-glycerophospho-glycerol acyltransferase (n-C18:0) (__Ecoli_panGEMs__2AGPGAT180)
   2-Acyl-sn-glycero-3-phosphoglycerol (n-C18:0) + ATP(4-) + octadecanoate => adenosine 5'-monophosphate(2-) + Phosphatidylglycerol (dioctadecanoyl, n-C18:0) + diphosphate(3-)  (cytosol)
   Genes: ABAFGPLL_00941

309. Phosphatidylglycerol synthase (n-C14:1) (__Ecoli_panGEMs__PGSA141)
   CDP-1,2-ditetradec-7-enoylglycerol + sn-glycerol 3-phosphate(2-) => cytidine 5'-monophosphate(2-) + hydron + Phosphatidylglycerophosphate (ditetradec-7-enoyl, n-C14:1)  (cytosol)
   Genes: ABAFGPLL_01796

310. Phosphatidylglycerol phosphate phosphatase (n-C14:1) (__Ecoli_panGEMs__PGPP141)
   H2O + Phosphatidylglycerophosphate (ditetradec-7-enoyl, n-C14:1) => Phosphatidylglycerol (ditetradec-7-enoyl, n-C14:1) + phosphate  (cytosol)
   Genes: ABAFGPLL_03418 or ABAFGPLL_02543

311. Phosphatidylserine syntase (n-C14:1) (__Ecoli_panGEMs__PSSA141)
   CDP-1,2-ditetradec-7-enoylglycerol + L-serine => cytidine 5'-monophosphate(2-) + hydron + Phosphatidylserine (ditetradec-7-enoyl, n-C14:1)  (cytosol)
   Genes: ABAFGPLL_01174

312. Phosphatidylserine syntase (n-C18:0) (__Ecoli_panGEMs__PSSA180)
   CDP-1,2-dioctadecanoylglycerol + L-serine => cytidine 5'-monophosphate(2-) + hydron + Phosphatidylserine (dioctadecanoyl, n-C18:0)  (cytosol)
   Genes: ABAFGPLL_01174

313. CDP-Diacylglycerol pyrophostatase (n-C18:0) (__Ecoli_panGEMs__CDAPPA180)
   CDP-1,2-dioctadecanoylglycerol + H2O => cytidine 5'-monophosphate(2-) + 2 hydron + 1,2-dioctadecanoyl-sn-glycerol 3-phosphate  (cytosol)
   Genes: ABAFGPLL_04356

314. Phosphatidate phosphatase (n-C18:0) (__Ecoli_panGEMs__PAPA180)
   H2O + 1,2-dioctadecanoyl-sn-glycerol 3-phosphate => 1,2-dioctadecanoyl-sn-glycerol + phosphate  (cytosol)
   Genes: ABAFGPLL_02543

315. Diacylglycerol kinase (n-C18:0) (__Ecoli_panGEMs__DAGK180)
   1,2-dioctadecanoyl-sn-glycerol + ATP(4-) => ADP(3-) + hydron + 1,2-dioctadecanoyl-sn-glycerol 3-phosphate  (cytosol)
   Genes: ABAFGPLL_04220

316. CDP-Diacylglycerol pyrophostatase (n-C14:0) (__Ecoli_panGEMs__CDAPPA140)
   CDP-1,2-ditetradecanoylglycerol + H2O => cytidine 5'-monophosphate(2-) + 2 hydron + 1,2-dimyrsitoylphosphatidate(2-)  (cytosol)
   Genes: ABAFGPLL_04356

317. Phosphatidylglycerol synthase (n-C14:0) (__Ecoli_panGEMs__PGSA140)
   CDP-1,2-ditetradecanoylglycerol + sn-glycerol 3-phosphate(2-) => cytidine 5'-monophosphate(2-) + hydron + Phosphatidylglycerophosphate (ditetradecanoyl, n-C14:0)  (cytosol)
   Genes: ABAFGPLL_01796

318. Phosphatidylglycerol phosphate phosphatase (n-C14:0) (__Ecoli_panGEMs__PGPP140)
   H2O + Phosphatidylglycerophosphate (ditetradecanoyl, n-C14:0) => Phosphatidylglycerol (ditetradecanoyl, n-C14:0) + phosphate  (cytosol)
   Genes: ABAFGPLL_03418 or ABAFGPLL_02543

319. Lipid A disaccaride synthase (__Ecoli_panGEMs__LPADSS)
   lipid X(2-) + UDP-2,3-bis(3-hydroxytetradecanoyl)glucosamine => hydron + 2,3,2',3'-tetrakis(3-hydroxytetradecanoyl)-alpha-D-glucosaminyl-1,6-beta-D-glucosamine 1-phosphate(2-) + UDP(3-)  (cytosol)
   Genes: ABAFGPLL_03703

320. 3-hydroxyacyl-[acyl-carrier-protein] dehydratase (n-C14:0) (__Ecoli_panGEMs__3HAD140)
   (R)-3-Hydroxytetradecanoyl-[acyl-carrier protein] => H2O + Trans-Tetradec-2-enoyl-[acyl-carrier protein]  (cytosol)
   Genes: ABAFGPLL_02906 or ABAFGPLL_03705

321. Phosphatidylglycerol synthase (n-C18:1) (__Ecoli_panGEMs__PGSA181)
   CDP-1,2-dioctadec-11-enoylglycerol + sn-glycerol 3-phosphate(2-) => cytidine 5'-monophosphate(2-) + hydron + Phosphatidylglycerophosphate (dioctadec-11-enoyl, n-C18:1)  (cytosol)
   Genes: ABAFGPLL_01796

322. Phosphatidylglycerol phosphate phosphatase (n-C18:1) (__Ecoli_panGEMs__PGPP181)
   H2O + Phosphatidylglycerophosphate (dioctadec-11-enoyl, n-C18:1) => Phosphatidylglycerol (dioctadec-11-enoyl, n-C18:1) + phosphate  (cytosol)
   Genes: ABAFGPLL_02543 or ABAFGPLL_03418

323. Lysophospholipase L2 (acyltransferase, 2-acyl-glycerophosphoglycerol, n-C18:1) (__Ecoli_panGEMs__LPLIPAL2ATG181)
   2-Acyl-sn-glycero-3-phosphoglycerol (n-C18:1) + Phosphatidylglycerol (dioctadec-11-enoyl, n-C18:1) => Acyl phosphatidylglycerol (n-C18:1) + sn-glycero-3-phosphoglycerol(1-)  (cytosol)
   Genes: ABAFGPLL_04453

324. Lysophospholipase L2 (acyltransferase, 2-acyl-glycerophosphoethanolamine, n-C18:1) (__Ecoli_panGEMs__LPLIPAL2ATE181)
   2-Acyl-sn-glycero-3-phosphoethanolamine (n-C18:1) + Phosphatidylglycerol (dioctadec-11-enoyl, n-C18:1) => Acyl phosphatidylglycerol (n-C18:1) + glycerophosphatidylethanolamine  (cytosol)
   Genes: ABAFGPLL_04453

325. Cyclopropane fatty acid synthase (Phosphatidylglycerol, n-C18:0) (__Ecoli_panGEMs__CFAS180G)
   2 (S)-S-adenosyl-L-methionine + Phosphatidylglycerol (dioctadec-11-enoyl, n-C18:1) => 2 S-adenosyl-L-homocysteine zwitterion + Cyclopropane phosphatidylglycerol (dioctadec-11,12-cyclo-anoyl, n-C18:0 cyclo) + 2 hydron  (cytosol)
   Genes: ABAFGPLL_02103

326. Phosphatidylserine syntase (n-C18:1) (__Ecoli_panGEMs__PSSA181)
   CDP-1,2-dioctadec-11-enoylglycerol + L-serine => cytidine 5'-monophosphate(2-) + hydron + Phosphatidylserine (dioctadec-11-enoyl, n-C18:1)  (cytosol)
   Genes: ABAFGPLL_01174

327. Ribonucleoside-diphosphate reductase (GDP) (glutaredoxin) (__Ecoli_panGEMs__RNDR2b)
   GDP(3-) + Glutaredoxin (reduced) => dGDP(3-) + Glutaredoxin (oxidized) + H2O  (cytosol)
   Genes: (ABAFGPLL_03013 and ABAFGPLL_01116 and ABAFGPLL_01115) or (ABAFGPLL_01116 and ABAFGPLL_01115 and ABAFGPLL_02800) or (ABAFGPLL_01116 and ABAFGPLL_01115 and ABAFGPLL_02111) or (ABAFGPLL_01116 and ABAFGPLL_01115 and ABAFGPLL_00134)

328. Phosphatidylserine syntase (n-C16:1) (__Ecoli_panGEMs__PSSA161)
   CDP-1,2-dihexadec-9-enoylglycerol + L-serine => cytidine 5'-monophosphate(2-) + hydron + Phosphatidylserine (dihexadec-9-enoyl, n-C16:1)  (cytosol)
   Genes: ABAFGPLL_01174

329. Phosphatidylglycerol synthase (n-C16:1) (__Ecoli_panGEMs__PGSA161)
   CDP-1,2-dihexadec-9-enoylglycerol + sn-glycerol 3-phosphate(2-) => cytidine 5'-monophosphate(2-) + hydron + Phosphatidylglycerophosphate (dihexadec-9-enoyl, n-C16:1)  (cytosol)
   Genes: ABAFGPLL_01796

330. Phosphatidylglycerol phosphate phosphatase (n-C16:1) (__Ecoli_panGEMs__PGPP161)
   H2O + Phosphatidylglycerophosphate (dihexadec-9-enoyl, n-C16:1) => Phosphatidylglycerol (dihexadec-9-enoyl, n-C16:1) + phosphate  (cytosol)
   Genes: ABAFGPLL_03418 or ABAFGPLL_02543

331. FMNH2-dependent monooxygenase (butanesulfonate) (__Ecoli_panGEMs__FDMO4)
   butane-1-sulfonate + FMNH2(2-) + dioxygen => butanal + FMN + H2O + hydron + sulfite  (cytosol)
   Genes: ABAFGPLL_02925

332. Fe(III)hydroxamate reductase (__Ecoli_panGEMs__FE3HOXR2)
   2 Fe(III)hydroxamate + FMNH2(2-) => 2 iron(2+) + 2 Fe(III)hydoxamate, unloaded + FMN + 2 hydron  (cytosol)

333. FMNH2-dependent monooxygenase (sulfoacetate) (__Ecoli_panGEMs__FDMO6)
   FMNH2(2-) + dioxygen + sulfonatoacetate => FMN + glyoxylate + H2O + hydron + sulfite  (cytosol)
   Genes: ABAFGPLL_02925

334. Ferrichrome reductase (__Ecoli_panGEMs__FECRMR2)
   2 Ferrichrome + FMNH2(2-) => 2 iron(2+) + 2 Ferrichrome minus Fe(III) + FMN + 2 hydron  (cytosol)

335. Aerobactin reductase (__Ecoli_panGEMs__ARBTNR2)
   2 Aerobactin + FMNH2(2-) => 2 aerobactinate(3-) + 2 iron(2+) + FMN + 2 hydron  (cytosol)

336. Ferroxamine reductase (__Ecoli_panGEMs__FEOXAMR2)
   2 Generic ferrioxamine-Fe-III + FMNH2(2-) => 2 iron(2+) + 2 Ferroxamine minus Fe(3) + FMN + 2 hydron  (cytosol)
   Genes: ABAFGPLL_03916

337. Fe-enterobactin reduction (Fe(III)-unloading) (__Ecoli_panGEMs__FEENTERR2)
   2 Fe-enterobactin + FMNH2(2-) => 2 enterobactin + 2 iron(2+) + FMN + 2 hydron  (cytosol)

338. FMNH2-dependent monooxygenase (methanesulfonate) (__Ecoli_panGEMs__FDMO2)
   FMNH2(2-) + methanesulfonate + dioxygen => formaldehyde + FMN + H2O + hydron + sulfite  (cytosol)
   Genes: ABAFGPLL_02925

339. Coprogen(Fe(III)) reductase (__Ecoli_panGEMs__CPGNR2)
   2 Coprogen + FMNH2(2-) => 2 Coprogen unloaded (no Fe(III)) + 2 iron(2+) + FMN + 2 hydron  (cytosol)

340. Dihydroneopterin aldolase reversible (__Ecoli_panGEMs__DHNPA2r)
   Dihydroneopterin <=> 2-amino-6-(hydroxymethyl)-7,8-dihydropteridin-4-ol + (Z)-1,2-ethenediol  (cytosol)
   Genes: ABAFGPLL_00691

341. CDP-Diacylglycerol pyrophostatase (n-C12:0) (__Ecoli_panGEMs__CDAPPA120)
   CDP-1,2-didodecanoylglycerol + H2O => cytidine 5'-monophosphate(2-) + 2 hydron + 1,2-didodecanoyl-sn-glycerol 3-phosphate  (cytosol)
   Genes: ABAFGPLL_04356

342. Phosphatidylserine syntase (n-C12:0) (__Ecoli_panGEMs__PSSA120)
   CDP-1,2-didodecanoylglycerol + L-serine => cytidine 5'-monophosphate(2-) + hydron + Phosphatidylserine (didodecanoyl, n-C12:0)  (cytosol)
   Genes: ABAFGPLL_01174

343. Acyl-phosphate:glycerol-3-phosphate acyltransferase (C18:1) (__Ecoli_panGEMs__APG3PAT181)
   sn-glycerol 3-phosphate(2-) + Octadecanoyl-phosphate (n-C18:1) => 1-octadec-11-enoyl-sn-glycerol 3-phosphate + hydron + phosphate  (cytosol)
   Genes: ABAFGPLL_00690

344. Acylphosphatase (C18:1) (__Ecoli_panGEMs__APH181)
   H2O + Octadecanoyl-phosphate (n-C18:1) => 2 hydron + oleate + phosphate  (cytosol)
   Genes: ABAFGPLL_02892

345. 2-acyl-glycerophospho-glycerol acyltransferase (n-C18:1) (__Ecoli_panGEMs__2AGPGAT181)
   2-Acyl-sn-glycero-3-phosphoglycerol (n-C18:1) + ATP(4-) + oleate => adenosine 5'-monophosphate(2-) + Phosphatidylglycerol (dioctadec-11-enoyl, n-C18:1) + diphosphate(3-)  (cytosol)
   Genes: ABAFGPLL_00941

346. 2-acyl-glycerophospho-ethanolamine acyltransferase (n-C18:1) (__Ecoli_panGEMs__2AGPEAT181)
   2-Acyl-sn-glycero-3-phosphoethanolamine (n-C18:1) + ATP(4-) + oleate => adenosine 5'-monophosphate(2-) + Phosphatidylethanolamine (dioctadec-11-enoyl, n-C18:1) + diphosphate(3-)  (cytosol)
   Genes: ABAFGPLL_00941

347. L-methionine-S-oxide reductase (__Ecoli_panGEMs__METSOXR1)
   L-methionine (S)-S-oxide + Reduced thioredoxin => H2O + L-methionine + Oxidized thioredoxin  (cytosol)
   Genes: (ABAFGPLL_01177 and ABAFGPLL_04037) or (ABAFGPLL_04503 and ABAFGPLL_04037) or (ABAFGPLL_00200 and ABAFGPLL_01177) or (ABAFGPLL_00200 and ABAFGPLL_04503)

348. L-methionine-R-sulfoxide reductase (__Ecoli_panGEMs__METSOXR2)
   L-methionine (R)-S-oxide + Reduced thioredoxin => H2O + L-methionine + Oxidized thioredoxin  (cytosol)
   Genes: (ABAFGPLL_01177 and ABAFGPLL_01981) or (ABAFGPLL_04503 and ABAFGPLL_01981) or (ABAFGPLL_01927 and ABAFGPLL_04503) or (ABAFGPLL_01927 and ABAFGPLL_01177)

349. Ribonucleoside-diphosphate reductase (GDP) (__Ecoli_panGEMs__RNDR2)
   GDP(3-) + Reduced thioredoxin => dGDP(3-) + H2O + Oxidized thioredoxin  (cytosol)
   Genes: (ABAFGPLL_04503 and ABAFGPLL_01501 and ABAFGPLL_01500) or (ABAFGPLL_01177 and ABAFGPLL_01501 and ABAFGPLL_01500)